KBase model GCF_000006745.1: Fatty Acid Degradation
Organism: Vibrio cholerae O1 biovar El Tor str. N16961
6 reactions and 7 genes.
The model file names no subsystems; reactions are grouped by the subsystem or pathway that their identifiers have in BiGG, VMH, KEGG or MetaCyc, so a group may be only a fragment of its pathway.

reaction | equation | compartment | EC | gene rule | PMID
rxn01451_c0: (S)-3-Hydroxybutanoyl-CoA:NAD+ oxidoreductase | NAD + (S)-3-Hydroxybutyryl-CoA ⇌ NADH + H+ + Acetoacetyl-CoA | cytosol | 1.1.1.211, 1.1.1.35 | VC1047 and VC2758 | -
rxn00178_c0: Acetyl-CoA:acetyl-CoA C-acetyltransferase | 2 Acetyl-CoA ⇌ CoA + Acetoacetyl-CoA | cytosol | 2.3.1.9 | (VCA0690 and VC2759 and VC1046) or (VC1046 and VC2759 and VCA0690) | -
rxn10011_c0: acyl-CoA dehydrogenase (octanoyl-CoA) | NADH + H+ + (2E)-Octenoyl-CoA → NAD + Octanoyl-CoA | cytosol | - | VC1740 and VC2231 | -
rxn10014_c0: acyl-CoA dehydrogenase (tetradecanoyl-CoA) | NADH + H+ + (2E)-Tetradecenoyl-CoA → NAD + Myristoyl-CoA | cytosol | - | VC1740 and VC2231 | -
rxn02345_c0: (S)-3-Hydroxybutanoyl-CoA 3-epimerase | (S)-3-Hydroxybutyryl-CoA ⇌ (R)-3-Hydroxybutanoyl-CoA | cytosol | 5.1.2.3 | VC1047 and VC2758 | -
rxn02167_c0: (S)-3-Hydroxybutanoyl-CoA hydro-lyase | (S)-3-Hydroxybutyryl-CoA ⇌ H2O + Crotonyl-CoA | cytosol | 4.2.1.-, 4.2.1.17, 4.2.1.55 | VC1047 and VC2758 | -

Genes: VC1047, VC2758, VCA0690, VC2759, VC1046, VC1740, VC2231